AGORA2 Streptococcus mutans NLML4: Miscellaneous
Organism: Streptococcus mutans NLML4
6 reactions and 10 genes.

1. D-Glyceraldehyde 3-phosphate phosphatase (GLYALDPP)
   L-arginine + Glyceraldehyde 3-phosphate ⇌ H+ + L-N2-(2-Carboxyethyl)arginine + phosphate  (cytosol)
   Genes: murA or WP_002266964.1 or SMU69_RS05950 or SMU69_RS05735

2. Carboxylic Acid Dissociation (H2CO3D), EC 4.2.1.1
   CO2 + H2O ⇌ H+ + Bicarbonate  (cytosol)
   Genes: (SMU69_RS08090 or SMU69_RS05690) or (WP_002262519.1 or WP_002278112.1)

3. alcohol:NAD+ oxidoreductase (OHNADOR)
   2-Hydroxymethylnaphthalene + NAD+ ⇌ 2-Naphthaldehyde + H+ + NADH  (cytosol)
   Genes: SMU69_RS00965 or SMU69_RS08625

4. alcohol:NAD+ oxidoreductase (OHOR)
   1-Hydroxymethylnaphthalene + NAD+ ⇌ 1-Naphthaldehyde + H+ + NADH  (cytosol)
   Genes: SMU69_RS08625 or SMU69_RS00965

5. primary_alcohol:NAD+ oxidoreductase (POHNADOR)
   Primary alcohol + NAD+ ⇌ Aldehyde + H+ + NADH  (cytosol)
   Genes: SMU69_RS08625 or SMU69_RS00965

6. Secondary_alcohol:NAD+ oxidoreductase (SOHOR)
   Secondary alcohol + NAD+ ⇌ H+ + Ketone + NADH  (cytosol)
   Genes: SMU69_RS00965 or SMU69_RS08625